Transport, Inner Membrane in Achromobacter xylosoxidans (part 2 of 2)
Subsystem of Achromobacter xylosoxidans GCA_900009125.1 (cristalzucsd/Achromobacter_xylosoxidans), a genome-scale metabolic model of Achromobacter xylosoxidans. It holds 260 reactions and 218 genes.
The model file names no subsystems; reactions are grouped by the subsystem or pathway that their identifiers have in BiGG, VMH, KEGG or MetaCyc, so a group may be only a fragment of its pathway.

- H+ [periplasm] + D-Xylose [periplasm] -> H+ [cytoplasm] + D-Xylose [cytoplasm]. D-xylose transport in via proton symport (periplasm), encoded by G_CUR76932__46__1 [CUR76932.1].
- H+ [periplasm] + Cyanate [periplasm] -> H+ [cytoplasm] + Cyanate [cytoplasm]. Cyanate transport via proton symport (periplasm), encoded by G_CUR73623__46__1 [CUR73623.1].
- Phenylpropanoate [periplasm] + H+ [periplasm] <-> H+ [cytoplasm] + Phenylpropanoate [cytoplasm]. 3-phenylpropionate transport via proton symport, reversible (periplasm), encoded by G_CUR76584__46__1 [CUR76584.1].
- H+ [periplasm] + Manganese [periplasm] -> H+ [cytoplasm] + Manganese [cytoplasm]. Manganese (Mn+2) transport in via proton symport (periplasm), encoded by G_CUR77612__46__1 [CUR77612.1].
- H+ [periplasm] + 5-Dehydro-D-gluconate [periplasm] <-> H+ [cytoplasm] + 5-Dehydro-D-gluconate [cytoplasm]. 5-Dehydro-D-gluconate transport via proton symport, reversible (periplasm), encoded by G_CUR72436__46__1 [CUR72436.1].
- H+ [periplasm] + D-Gluconate [periplasm] <-> H+ [cytoplasm] + D-Gluconate [cytoplasm]. D-gluconate transport via proton symport, reversible (periplasm), encoded by G_CUR72436__46__1 [CUR72436.1].
- H+ [periplasm] + D-Fructuronate [periplasm] <-> H+ [cytoplasm] + D-Fructuronate [cytoplasm]. D-fructuronate transport via proton symport, reversible (periplasm), encoded by G_CUR72436__46__1 [CUR72436.1].
- H+ [periplasm] + L-Idonate [periplasm] <-> H+ [cytoplasm] + L-Idonate [cytoplasm]. L-idonate transport via proton symport, reversible (periplasm) (EC 3.6.3), encoded by G_CUR72436__46__1 [CUR72436.1].
- ATP [cytoplasm] + L-Glutamine [periplasm] + H2O [cytoplasm] -> H+ [cytoplasm] + ADP [cytoplasm] + Phosphate [cytoplasm] + L-Glutamine [cytoplasm]. L-glutamine transport via ABC system (periplasm) (EC 3.6.3.21), encoded by G_CUR75828__46__1 [CUR75828.1] and G_CUR75829__46__1 [CUR75829.1] and G_CUR75825__46__1 [CUR75825.1].
- ATP [cytoplasm] + H2O [cytoplasm] + Coprogen [periplasm] -> H+ [cytoplasm] + ADP [cytoplasm] + Phosphate [cytoplasm] + Coprogen [cytoplasm]. Coprogen transport via ABC system (periplasm), encoded by G_CUR73713__46__1 [CUR73713.1] and G_CUR76365__46__1 [CUR76365.1].
- 2 H+ [periplasm] + Orotate [periplasm] -> 2 H+ [cytoplasm] + Orotate [cytoplasm]. Orotate transport via proton symport (2 H) (periplasm), encoded by G_CUR73551__46__1 [CUR73551.1].
- H+ [periplasm] + L-Xylulose [periplasm] -> H+ [cytoplasm] + L-Xylulose [cytoplasm]. L-xylulose transport in via proton symport (periplasm), encoded by G_CUR73399__46__1 [CUR73399.1] and G_CUR74615__46__1 [CUR74615.1] and G_CUR74613__46__1 [CUR74613.1].
- Sodium [periplasm] + L-Proline [periplasm] -> L-Proline [cytoplasm] + Sodium [cytoplasm]. Na+/Proline-L symporter (periplasm), encoded by G_CUR72336__46__1 [CUR72336.1].
- H+ [periplasm] + Guanosine [cytoplasm] -> H+ [cytoplasm] + Guanosine [periplasm]. Guanosine transport out via proton antiport (periplasm), encoded by G_CUR75161__46__1 [CUR75161.1].
- ATP [cytoplasm] + Aerobactin [periplasm] + H2O [cytoplasm] -> H+ [cytoplasm] + ADP [cytoplasm] + Phosphate [cytoplasm] + Aerobactin [cytoplasm]. Aerobactin transport via ABC system (periplasm), encoded by G_CUR73713__46__1 [CUR73713.1] or G_CUR76365__46__1 [CUR76365.1].
- H+ [periplasm] + Allantoin [periplasm] <-> H+ [cytoplasm] + Allantoin [cytoplasm]. Allantoin transport in via proton symport (periplasm), encoded by G_CUR77211__46__1 [CUR77211.1].
- ATP [cytoplasm] + H2O [cytoplasm] + Ethanesulfonate [periplasm] -> H+ [cytoplasm] + ADP [cytoplasm] + Phosphate [cytoplasm] + Ethanesulfonate [cytoplasm]. Ethanesulfonate transport via ABC system (periplasm), encoded by G_CUR72274__46__1 [CUR72274.1] and G_CUR72279__46__1 [CUR72279.1] and G_CUR72281__46__1 [CUR72281.1].
- ATP [cytoplasm] + Sulfoacetate [periplasm] + H2O [cytoplasm] -> H+ [cytoplasm] + Sulfoacetate [cytoplasm] + ADP [cytoplasm] + Phosphate [cytoplasm]. Sulfoacetate transport via ABC system (periplasm), encoded by (G_CUR72274__46__1 [CUR72274.1] and G_CUR72279__46__1 [CUR72279.1] and G_CUR72281__46__1 [CUR72281.1]) or G_CUR76296__46__1 [CUR76296.1] or G_CUR76298__46__1 [CUR76298.1].
- ATP [cytoplasm] + H2O [cytoplasm] + Methanesulfonate [periplasm] -> H+ [cytoplasm] + ADP [cytoplasm] + Phosphate [cytoplasm] + Methanesulfonate [cytoplasm]. Methanesulfonate transport via ABC system (periplasm), encoded by (G_CUR72274__46__1 [CUR72274.1] and G_CUR72279__46__1 [CUR72279.1] and G_CUR72281__46__1 [CUR72281.1]) or G_CUR76298__46__1 [CUR76298.1] or G_CUR76296__46__1 [CUR76296.1].
- Poly-?-1,6-N-acetyl-D-glucosamine [cytoplasm] -> Poly-?-1,6-N-acetyl-D-glucosamine [periplasm]. Transport of poly-?-1,6-N-acetyl-D-glucosamine (poly-?-1,6-N-acetyl-D-glucosamine synthase), encoded by G_CUR74854__46__1 [CUR74854.1].
- H+ [periplasm] + 3-(3-hydroxy-phenyl)propionate [periplasm] <-> H+ [cytoplasm] + 3-(3-hydroxy-phenyl)propionate [cytoplasm]. 3-(3-hydroxyphenyl)propionate transport via proton symport, reversible (periplasm), encoded by G_CUR74110__46__1 [CUR74110.1].
- H+ [periplasm] + 3-hydroxycinnamic acid [periplasm] <-> H+ [cytoplasm] + 3-hydroxycinnamic acid [cytoplasm]. 3-hydroxycinnamic acid transport via proton symport, reversible (periplasm), encoded by G_CUR74110__46__1 [CUR74110.1].
- Arsenite [cytoplasm] + ATP [cytoplasm] + H2O [cytoplasm] -> H+ [cytoplasm] + ADP [cytoplasm] + Phosphate [cytoplasm] + Arsenite [periplasm]. Arsenite efflux via ATP hydrolysis (periplasm) (EC 3.6.3.16), encoded by G_CUR78658__46__1 [CUR78658.1].
- H+ [periplasm] + Enterochelin [cytoplasm] -> H+ [cytoplasm] + Enterochelin [periplasm]. Enterochelin transport (secretion), encoded by G_CUR72494__46__1 [CUR72494.1].
- 2-Acyl-sn-glycero-3-phosphoethanolamine (n-C12:0) [periplasm] -> 2-Acyl-sn-glycero-3-phosphoethanolamine (n-C12:0) [cytoplasm]. 2-Acyl-sn-glycero-3-phosphoethanolamine (n-C12:0) transporter via facilitated diffusion (periplasm), encoded by G_CUR71251__46__1 [CUR71251.1].
- 2-dodecanoyl-sn-glycerol 3-phosphate [periplasm] -> 2-dodecanoyl-sn-glycerol 3-phosphate [cytoplasm]. 2-Acyl-sn-glycero-3-phosphatidate (n-C12:0) transporter via facilitated diffusion (periplasm), encoded by G_CUR71251__46__1 [CUR71251.1].
- 2-Acyl-sn-glycero-3-phosphoglycerol (n-C18:0) [periplasm] -> 2-Acyl-sn-glycero-3-phosphoglycerol (n-C18:0) [cytoplasm]. 2-Acyl-sn-glycero-3-phosphoglycerol (n-C18:0) transporter via facilitated diffusion (periplasm), encoded by G_CUR71251__46__1 [CUR71251.1].
- 2-Acyl-sn-glycero-3-phosphoglycerol (n-C14:1) [periplasm] -> 2-Acyl-sn-glycero-3-phosphoglycerol (n-C14:1) [cytoplasm]. 2-Acyl-sn-glycero-3-phosphoglycerol (n-C14:1) transporter via facilitated diffusion (periplasm), encoded by G_CUR71251__46__1 [CUR71251.1].
- 2-Acyl-sn-glycero-3-phosphoglycerol (n-C16:1) [periplasm] -> 2-Acyl-sn-glycero-3-phosphoglycerol (n-C16:1) [cytoplasm]. 2-Acyl-sn-glycero-3-phosphoglycerol (n-C16:1) transporter via facilitated diffusion (periplasm), encoded by G_CUR71251__46__1 [CUR71251.1].
- 2-Acyl-sn-glycero-3-phosphoglycerol (n-C18:1) [periplasm] -> 2-Acyl-sn-glycero-3-phosphoglycerol (n-C18:1) [cytoplasm]. 2-Acyl-sn-glycero-3-phosphoglycerol (n-C18:1) transporter via facilitated diffusion (periplasm), encoded by G_CUR71251__46__1 [CUR71251.1].
- 2-Acyl-sn-glycero-3-phosphoglycerol (n-C14:0) [periplasm] -> 2-Acyl-sn-glycero-3-phosphoglycerol (n-C14:0) [cytoplasm]. 2-Acyl-sn-glycero-3-phosphoglycerol (n-C14:0) transporter via facilitated diffusion (periplasm), encoded by G_CUR71251__46__1 [CUR71251.1].
- 2-Acyl-sn-glycero-3-phosphoglycerol (n-C16:0) [periplasm] -> 2-Acyl-sn-glycero-3-phosphoglycerol (n-C16:0) [cytoplasm]. 2-Acyl-sn-glycero-3-phosphoglycerol (n-C16:0) transporter via facilitated diffusion (periplasm), encoded by G_CUR71251__46__1 [CUR71251.1].
- 2-Acyl-sn-glycero-3-phosphoethanolamine (n-C14:0) [periplasm] -> 2-Acyl-sn-glycero-3-phosphoethanolamine (n-C14:0) [cytoplasm]. 2-Acyl-sn-glycero-3-phosphoethanolamine (n-C14:0) transporter via facilitated diffusion (periplasm), encoded by G_CUR71251__46__1 [CUR71251.1].
- 2-Acyl-sn-glycero-3-phosphoethanolamine (n-C16:0) [periplasm] -> 2-Acyl-sn-glycero-3-phosphoethanolamine (n-C16:0) [cytoplasm]. 2-Acyl-sn-glycero-3-phosphoethanolamine (n-C16:0) transporter via facilitated diffusion (periplasm), encoded by G_CUR71251__46__1 [CUR71251.1].
- 2-Acyl-sn-glycero-3-phosphoethanolamine (n-C18:0) [periplasm] -> 2-Acyl-sn-glycero-3-phosphoethanolamine (n-C18:0) [cytoplasm]. 2-Acyl-sn-glycero-3-phosphoethanolamine (n-C18:0) transporter via facilitated diffusion (periplasm), encoded by G_CUR71251__46__1 [CUR71251.1].
- 2-Acyl-sn-glycero-3-phosphoethanolamine (n-C14:1) [periplasm] -> 2-Acyl-sn-glycero-3-phosphoethanolamine (n-C14:1) [cytoplasm]. 2-Acyl-sn-glycero-3-phosphoethanolamine (n-C14:1) transporter via facilitated diffusion (periplasm), encoded by G_CUR71251__46__1 [CUR71251.1].
- 2-Acyl-sn-glycero-3-phosphoethanolamine (n-C16:1) [periplasm] -> 2-Acyl-sn-glycero-3-phosphoethanolamine (n-C16:1) [cytoplasm]. 2-Acyl-sn-glycero-3-phosphoethanolamine (n-C16:1) transporter via facilitated diffusion (periplasm), encoded by G_CUR71251__46__1 [CUR71251.1].
- 2-hexadec-9-enoyl-sn-glycerol 3-phosphate [periplasm] -> 2-hexadec-9-enoyl-sn-glycerol 3-phosphate [cytoplasm]. 2-Acyl-sn-glycero-3-phosphatidate (n-C16:1) transporter via facilitated diffusion (periplasm), encoded by G_CUR71251__46__1 [CUR71251.1].
- 2-octadec-11-enoyl-sn-glycerol 3-phosphate [periplasm] -> 2-octadec-11-enoyl-sn-glycerol 3-phosphate [cytoplasm]. 2-Acyl-sn-glycero-3-phosphatidate (n-C18:1) transporter via facilitated diffusion (periplasm), encoded by G_CUR71251__46__1 [CUR71251.1].
- 2-Acyl-sn-glycero-3-phosphoglycerol (n-C12:0) [periplasm] -> 2-Acyl-sn-glycero-3-phosphoglycerol (n-C12:0) [cytoplasm]. 2-Acyl-sn-glycero-3-phosphoglycerol (n-C12:0) transporter via facilitated diffusion (periplasm), encoded by G_CUR71251__46__1 [CUR71251.1].
- 2-Acyl-sn-glycero-3-phosphoethanolamine (n-C18:1) [periplasm] -> 2-Acyl-sn-glycero-3-phosphoethanolamine (n-C18:1) [cytoplasm]. 2-Acyl-sn-glycero-3-phosphoethanolamine (n-C18:1) transporter via facilitated diffusion (periplasm), encoded by G_CUR71251__46__1 [CUR71251.1].
- 2-tetradecanoyl-sn-glycerol 3-phosphate [periplasm] -> 2-tetradecanoyl-sn-glycerol 3-phosphate [cytoplasm]. 2-Acyl-sn-glycero-3-phosphatidate (n-C14:0) transporter via facilitated diffusion (periplasm), encoded by G_CUR71251__46__1 [CUR71251.1].
- 2-hexadecanoyl-sn-glycerol 3-phosphate [periplasm] -> 2-hexadecanoyl-sn-glycerol 3-phosphate [cytoplasm]. 2-Acyl-sn-glycero-3-phosphatidate (n-C16:0) transporter via facilitated diffusion (periplasm), encoded by G_CUR71251__46__1 [CUR71251.1].
- 2-octadecanoyl-sn-glycerol 3-phosphate [periplasm] -> 2-octadecanoyl-sn-glycerol 3-phosphate [cytoplasm]. 2-Acyl-sn-glycero-3-phosphatidate (n-C18:0) transporter via facilitated diffusion (periplasm), encoded by G_CUR71251__46__1 [CUR71251.1].
- 2-tetradec-7-enoyl-sn-glycerol 3-phosphate [periplasm] -> 2-tetradec-7-enoyl-sn-glycerol 3-phosphate [cytoplasm]. 2-Acyl-sn-glycero-3-phosphatidate (n-C14:1) transporter via facilitated diffusion (periplasm), encoded by G_CUR71251__46__1 [CUR71251.1].
- O-Acetyl-L-serine [cytoplasm] -> O-Acetyl-L-serine [periplasm]. O-Acetyl-L-serine export via facilitated transport, encoded by G_CUR71869__46__1 [CUR71869.1] or G_CUR72599__46__1 [CUR72599.1].
- Hypoxanthine [periplasm] <-> Hypoxanthine [cytoplasm]. Hypoxanthine transport (periplasm), encoded by G_CUR75734__46__1 [CUR75734.1].
- Sodium [periplasm] + Acetate [periplasm] -> Acetate [cytoplasm] + Sodium [cytoplasm]. Na+/Acetate symport (periplasm), encoded by G_CUR71414__46__1 [CUR71414.1].
- H+ [periplasm] + Acetate [periplasm] <-> Acetate [cytoplasm] + H+ [cytoplasm]. Acetate reversible transport via proton symport (periplasm), encoded by G_CUR74037__46__1 [CUR74037.1].
- Sodium [periplasm] + Glycolate [periplasm] -> Glycolate [cytoplasm] + Sodium [cytoplasm]. Glycolate transport via sodium symport (periplasm), encoded by G_CUR71414__46__1 [CUR71414.1].
- H+ [cytoplasm] + Indole [cytoplasm] -> H+ [periplasm] + Indole [periplasm]. Indole transport via proton symport, irreversible (periplasm), encoded by G_CUR75301__46__1 [CUR75301.1] and G_CUR75299__46__1 [CUR75299.1] and G_CUR72109__46__1 [CUR72109.1].
- ATP [cytoplasm] + D-Xylose [periplasm] + H2O [cytoplasm] -> H+ [cytoplasm] + ADP [cytoplasm] + Phosphate [cytoplasm] + D-Xylose [cytoplasm]. D-xylose transport via ABC system (periplasm), encoded by G_CUR78832__46__1 [CUR78832.1] and G_CUR78834__46__1 [CUR78834.1] and G_CUR78836__46__1 [CUR78836.1].
- D-Allose [periplasm] + ATP [cytoplasm] + H2O [cytoplasm] -> H+ [cytoplasm] + D-Allose [cytoplasm] + ADP [cytoplasm] + Phosphate [cytoplasm]. D-allose transport via ABC system (periplasm), encoded by G_CUR78834__46__1 [CUR78834.1].
- ATP [cytoplasm] + D-Ribose [periplasm] + H2O [cytoplasm] -> H+ [cytoplasm] + D-Ribose [cytoplasm] + ADP [cytoplasm] + Phosphate [cytoplasm]. D-ribose transport via ABC system (periplasm) (EC 3.6.3.17), encoded by G_CUR78836__46__1 [CUR78836.1] and G_CUR78834__46__1 [CUR78834.1].
- D-Galactose [periplasm] + ATP [cytoplasm] + H2O [cytoplasm] -> H+ [cytoplasm] + ADP [cytoplasm] + Phosphate [cytoplasm] + D-Galactose [cytoplasm]. D-galactose transport via ABC system (periplasm) (EC 3.6.3.17), encoded by G_CUR78836__46__1 [CUR78836.1] and G_CUR78834__46__1 [CUR78834.1].
- ATP [cytoplasm] + H2O [cytoplasm] + D-Glucose [periplasm] -> H+ [cytoplasm] + ADP [cytoplasm] + Phosphate [cytoplasm] + D-Glucose [cytoplasm]. D-glucose transport via ABC system (periplasm) (EC 3.6.3.17), encoded by G_CUR78834__46__1 [CUR78834.1] and G_CUR78836__46__1 [CUR78836.1].
- (2R,4S)-2-methyl-2,3,3,4-tetrahydroxytetrahydrofuran [periplasm] + ATP [cytoplasm] + H2O [cytoplasm] -> H+ [cytoplasm] + (2R,4S)-2-methyl-2,3,3,4-tetrahydroxytetrahydrofuran [cytoplasm] + ADP [cytoplasm] + Phosphate [cytoplasm]. Autoinducer-2 ABC transporter, encoded by G_CUR78834__46__1 [CUR78834.1].
- ATP [cytoplasm] + H2O [cytoplasm] + Thiamin [periplasm] -> H+ [cytoplasm] + ADP [cytoplasm] + Phosphate [cytoplasm] + Thiamin [cytoplasm]. Thiamine transport via ABC system (periplasm), encoded by G_CUR72579__46__1 [CUR72579.1].
- Maltotetraose [periplasm] + ATP [cytoplasm] + H2O [cytoplasm] -> H+ [cytoplasm] + ADP [cytoplasm] + Phosphate [cytoplasm] + Maltotetraose [cytoplasm]. Maltotetraose transport via ABC system (periplasm) (EC 3.6.3), encoded by G_CUR72551__46__1 [CUR72551.1] and G_CUR72042__46__1 [CUR72042.1] and G_CUR72041__46__1 [CUR72041.1] and G_CUR71988__46__1 [CUR71988.1] and G_CUR71986__46__1 [CUR71986.1] and G_CUR71331__46__1 [CUR71331.1] and G_CUR74365__46__1 [CUR74365.1] and G_CUR74828__46__1 [CUR74828.1] and G_CUR76480__46__1 [CUR76480.1] and G_CUR76300__46__1 [CUR76300.1] and G_CUR75720__46__1 [CUR75720.1] and G_CUR76953__46__1 [CUR76953.1] and G_CUR74075__46__1 [CUR74075.1] and G_CUR74052__46__1 [CUR74052.1] and G_CUR73174__46__1 [CUR73174.1] and G_CUR73173__46__1 [CUR73173.1].
- ATP [cytoplasm] + Maltotriose [periplasm] + H2O [cytoplasm] -> H+ [cytoplasm] + ADP [cytoplasm] + Phosphate [cytoplasm] + Maltotriose [cytoplasm]. Maltotriose transport via ABC system (periplasm) (EC 3.6.3), encoded by G_CUR72551__46__1 [CUR72551.1] and G_CUR72042__46__1 [CUR72042.1] and G_CUR72041__46__1 [CUR72041.1] and G_CUR71988__46__1 [CUR71988.1] and G_CUR71986__46__1 [CUR71986.1] and G_CUR71331__46__1 [CUR71331.1] and G_CUR74365__46__1 [CUR74365.1] and G_CUR74828__46__1 [CUR74828.1] and G_CUR76480__46__1 [CUR76480.1] and G_CUR76300__46__1 [CUR76300.1] and G_CUR75720__46__1 [CUR75720.1] and G_CUR76953__46__1 [CUR76953.1] and G_CUR74075__46__1 [CUR74075.1] and G_CUR74052__46__1 [CUR74052.1] and G_CUR73174__46__1 [CUR73174.1] and G_CUR73173__46__1 [CUR73173.1].
- ATP [cytoplasm] + H2O [cytoplasm] + Maltohexaose [periplasm] -> H+ [cytoplasm] + ADP [cytoplasm] + Phosphate [cytoplasm] + Maltohexaose [cytoplasm]. Maltohexaose transport via ABC system (periplasm), encoded by G_CUR72551__46__1 [CUR72551.1] and G_CUR72042__46__1 [CUR72042.1] and G_CUR72041__46__1 [CUR72041.1] and G_CUR71988__46__1 [CUR71988.1] and G_CUR71986__46__1 [CUR71986.1] and G_CUR71331__46__1 [CUR71331.1] and G_CUR74365__46__1 [CUR74365.1] and G_CUR74828__46__1 [CUR74828.1] and G_CUR76480__46__1 [CUR76480.1] and G_CUR76300__46__1 [CUR76300.1] and G_CUR75720__46__1 [CUR75720.1] and G_CUR76953__46__1 [CUR76953.1] and G_CUR74075__46__1 [CUR74075.1] and G_CUR74052__46__1 [CUR74052.1] and G_CUR73174__46__1 [CUR73174.1] and G_CUR73173__46__1 [CUR73173.1].
- Maltose [periplasm] + ATP [cytoplasm] + H2O [cytoplasm] -> H+ [cytoplasm] + Maltose [cytoplasm] + ADP [cytoplasm] + Phosphate [cytoplasm]. Maltose transport via ABC system (periplasm) (EC 3.6.3.19), encoded by G_CUR72551__46__1 [CUR72551.1] and G_CUR72042__46__1 [CUR72042.1] and G_CUR72041__46__1 [CUR72041.1] and G_CUR71988__46__1 [CUR71988.1] and G_CUR71986__46__1 [CUR71986.1] and G_CUR71331__46__1 [CUR71331.1] and G_CUR74365__46__1 [CUR74365.1] and G_CUR74828__46__1 [CUR74828.1] and G_CUR76480__46__1 [CUR76480.1] and G_CUR76300__46__1 [CUR76300.1] and G_CUR75720__46__1 [CUR75720.1] and G_CUR76953__46__1 [CUR76953.1] and G_CUR74075__46__1 [CUR74075.1] and G_CUR74052__46__1 [CUR74052.1] and G_CUR73174__46__1 [CUR73174.1] and G_CUR73173__46__1 [CUR73173.1].
- ATP [cytoplasm] + H2O [cytoplasm] + Protoheme [cytoplasm] -> H+ [cytoplasm] + Protoheme [periplasm] + ADP [cytoplasm] + Phosphate [cytoplasm]. Protoheme transport via ABC system (periplasm) (EC 3.6.3.41), encoded by (G_CUR75021__46__1 [CUR75021.1] or G_CUR75025__46__1 [CUR75025.1]) and G_CUR75028__46__1 [CUR75028.1] and G_CUR75026__46__1 [CUR75026.1] and G_CUR75025__46__1 [CUR75025.1].
- H+ [periplasm] + Deoxyuridine [periplasm] -> Deoxyuridine [cytoplasm] + H+ [cytoplasm]. Deoxyuridine transport in via proton symport (periplasm), encoded by G_CUR77783__46__1 [CUR77783.1].
- Fused thiol:disulfide interchange protein (reduced) [cytoplasm] + Protein disulfide isomerase II (oxidized) [periplasm] -> Fused thiol:disulfide interchange protein (oxidized) [cytoplasm] + Protein disulfide isomerase II (reduced) [periplasm]. Thiol:disulfide reductase (DsbC), encoded by G_CUR72233__46__1 [CUR72233.1].
- H+ [periplasm] + 2-Dehydro-3-deoxy-D-gluconate [periplasm] <-> 2-Dehydro-3-deoxy-D-gluconate [cytoplasm] + H+ [cytoplasm]. 2-dehydro-3-deoxy-D-gluconate transport via proton symport, reversible (periplasm), encoded by G_CUR78384__46__1 [CUR78384.1].
- H+ [periplasm] + D-Glucuronate [periplasm] <-> H+ [cytoplasm] + D-Glucuronate [cytoplasm]. D-glucuronate transport via proton symport, reversible (periplasm), encoded by G_CUR78384__46__1 [CUR78384.1].
- ATP [cytoplasm] + Adenosylcobalamin [periplasm] + H2O [cytoplasm] -> Adenosylcobalamin [cytoplasm] + H+ [cytoplasm] + ADP [cytoplasm] + Phosphate [cytoplasm]. Adenosylcobalamin transport via ABC system (periplasm), encoded by G_CUR73713__46__1 [CUR73713.1] and G_CUR73714__46__1 [CUR73714.1].
- Phosphoenolpyruvate [cytoplasm] + Cellobiose [extracellular] -> 6-Phospho-beta-D-glucosyl-(1,4)-D-glucose [cytoplasm] + Pyruvate [cytoplasm]. Cellobiose transport via PEPPyr PTS, encoded by G_CUR74658__46__1 [CUR74658.1] and G_CUR73629__46__1 [CUR73629.1].
- N,N'-diacetylchitobiose [periplasm] + Phosphoenolpyruvate [cytoplasm] -> Diacetylchitobiose-6-phosphate [cytoplasm] + Pyruvate [cytoplasm]. Chitobiose transport via PEP:Pyr PTS (periplasm), encoded by G_CUR74658__46__1 [CUR74658.1] and G_CUR73629__46__1 [CUR73629.1].
- Gamma-butyrobetaine [cytoplasm] + L-Carnitine [periplasm] -> Gamma-butyrobetaine [periplasm] + L-Carnitine [cytoplasm]. Carnitine/butyrobetaine antiporter (periplasm), encoded by G_CUR71297__46__1 [CUR71297.1].
- L-Carnitine [periplasm] + D-Carnitine [cytoplasm] -> D-Carnitine [periplasm] + L-Carnitine [cytoplasm]. L-carnitine/D-carnitine antiporter (periplasm), encoded by G_CUR71297__46__1 [CUR71297.1].
- H+ [periplasm] + Shikimate [periplasm] -> H+ [cytoplasm] + Shikimate [cytoplasm]. Shikimate transport in via proton symport (periplasm), encoded by G_CUR75106__46__1 [CUR75106.1].
- Sodium [periplasm] + Propionate (n-C3:0) [periplasm] -> Propionate (n-C3:0) [cytoplasm] + Sodium [cytoplasm]. Na+/Propionate symporter (periplasm), encoded by G_CUR77633__46__1 [CUR77633.1].
- Phosphoenolpyruvate [cytoplasm] + D-Fructose [periplasm] -> D-Fructose 1-phosphate [cytoplasm] + Pyruvate [cytoplasm]. D-fructose transport via PEP:Pyr PTS (periplasm), encoded by G_CUR74658__46__1 [CUR74658.1] and G_CUR74656__46__1 [CUR74656.1].
- H+ [periplasm] + D-Galactarate [periplasm] <-> H+ [cytoplasm] + D-Galactarate [cytoplasm]. D-galactarte transport via proton symport, reversible (periplasm), encoded by G_CUR73242__46__1 [CUR73242.1].
- H+ [periplasm] + (R)-Glycerate [periplasm] <-> H+ [cytoplasm] + (R)-Glycerate [cytoplasm]. D-glycerate transport via proton symport, reversible (periplasm), encoded by G_CUR73242__46__1 [CUR73242.1] or G_CUR73242__46__1 [CUR73242.1].
- H+ [periplasm] + D-Glucarate [periplasm] <-> H+ [cytoplasm] + D-Glucarate [cytoplasm]. D-glucarate transport via proton symport, reversible (periplasm), encoded by G_CUR73242__46__1 [CUR73242.1].
- H+ [periplasm] + D-Galactonate [periplasm] -> H+ [cytoplasm] + D-Galactonate [cytoplasm]. D-galactonate transport via proton symport (periplasm), encoded by G_CUR73242__46__1 [CUR73242.1].
- H+ [periplasm] + L-Galactonate [periplasm] -> H+ [cytoplasm] + L-Galactonate [cytoplasm]. L-galactonate transport via proton symport (periplasm), encoded by G_CUR73242__46__1 [CUR73242.1].
- H+ [periplasm] + Psicoselysine [periplasm] -> H+ [cytoplasm] + Psicoselysine [cytoplasm]. Psicoselysine transport via proton symport (periplasm), encoded by G_CUR75853__46__1 [CUR75853.1].
- H+ [periplasm] + Fructoselysine [periplasm] -> H+ [cytoplasm] + Fructoselysine [cytoplasm]. Fructoselysine transport via proton symport (periplasm), encoded by G_CUR75853__46__1 [CUR75853.1].
- 2 H+ [periplasm] + D-Malate [periplasm] -> 2 H+ [cytoplasm] + D-Malate [cytoplasm]. D-Malate transport via proton symport (2 H) (periplasm), encoded by G_CUR74280__46__1 [CUR74280.1].
- H+ [periplasm] + S-Methyl-L-methionine [periplasm] -> H+ [cytoplasm] + S-Methyl-L-methionine [cytoplasm]. S-methylmethionine permease (periplasm), encoded by G_CUR75853__46__1 [CUR75853.1].
- ATP [cytoplasm] + L-Carnitine [periplasm] + H2O [cytoplasm] -> H+ [cytoplasm] + ADP [cytoplasm] + Phosphate [cytoplasm] + L-Carnitine [cytoplasm]. L-carnitine transport via ABC system (periplasm), encoded by G_CUR78845__46__1 [CUR78845.1] and G_CUR78847__46__1 [CUR78847.1].
- ATP [cytoplasm] + L-Proline [periplasm] + H2O [cytoplasm] -> H+ [cytoplasm] + ADP [cytoplasm] + Phosphate [cytoplasm] + L-Proline [cytoplasm]. L-proline transport via ABC system (periplasm), encoded by G_CUR78845__46__1 [CUR78845.1] and G_CUR78847__46__1 [CUR78847.1].
- 2 H+ [periplasm] + L-Malate [periplasm] -> 2 H+ [cytoplasm] + L-Malate [cytoplasm]. Malate transport via proton symport (2 H) (periplasm), encoded by G_CUR74280__46__1 [CUR74280.1].
- Fumarate [periplasm] + 2 H+ [periplasm] -> 2 H+ [cytoplasm] + Fumarate [cytoplasm]. Fumarate transport via proton symport (2 H) (periplasm), encoded by G_CUR74280__46__1 [CUR74280.1].
- 2 H+ [periplasm] + L-Aspartate [periplasm] -> 2 H+ [cytoplasm] + L-Aspartate [cytoplasm]. Aspartate transport via proton symport (2 H) (periplasm), encoded by G_CUR74280__46__1 [CUR74280.1].
- H+ [periplasm] + L-Aspartate [periplasm] -> H+ [cytoplasm] + L-Aspartate [cytoplasm]. L-aspartate transport in via proton symport (periplasm), encoded by G_CUR74280__46__1 [CUR74280.1].
- D-Alanyl-D-alanine [periplasm] + ATP [cytoplasm] + H2O [cytoplasm] -> H+ [cytoplasm] + ADP [cytoplasm] + Phosphate [cytoplasm] + D-Alanyl-D-alanine [cytoplasm]. D-alanyl-D-alanine (DalaDala) transport via ABC system (periplasm), no gene assigned.
- H+ [periplasm] + D-Alanine [periplasm] -> H+ [cytoplasm] + D-Alanine [cytoplasm]. D-alanine transport in via proton symport (periplasm), no gene assigned.
- ATP [cytoplasm] + L-Threonine [periplasm] + H2O [cytoplasm] -> L-Threonine [cytoplasm] + H+ [cytoplasm] + ADP [cytoplasm] + Phosphate [cytoplasm]. L-threonine transport via ABC system (periplasm), encoded by (G_CUR70889__46__1 [CUR70889.1] or G_CUR75954__46__1 [CUR75954.1] or G_CUR75954__46__1 [CUR75954.1] or G_CUR75809__46__1 [CUR75809.1] or G_CUR77624__46__1 [CUR77624.1] or G_CUR73153__46__1 [CUR73153.1] or G_CUR73118__46__1 [CUR73118.1]) and (G_CUR75952__46__1 [CUR75952.1] or G_CUR75807__46__1 [CUR75807.1] or G_CUR77626__46__1 [CUR77626.1] or G_CUR78861__46__1 [CUR78861.1] or G_CUR73154__46__1 [CUR73154.1] or G_CUR73119__46__1 [CUR73119.1]) and (G_CUR75951__46__1 [CUR75951.1] or G_CUR77628__46__1 [CUR77628.1] or G_CUR73155__46__1 [CUR73155.1]) and (G_CUR75949__46__1 [CUR75949.1] or G_CUR77629__46__1 [CUR77629.1] or G_CUR73156__46__1 [CUR73156.1]) and (G_CUR75947__46__1 [CUR75947.1] or G_CUR75927__46__1 [CUR75927.1]).
- L-Threonine [cytoplasm] + H+ [periplasm] -> H+ [cytoplasm] + L-Threonine [periplasm]. L-threonine efflux transport via proton antiport (periplasm), encoded by G_CUR73089__46__1 [CUR73089.1].
- H+ [periplasm] + L-Threonine [periplasm] -> L-Threonine [cytoplasm] + H+ [cytoplasm]. L-threonine reversible transport via proton symport (periplasm), encoded by G_CUR75174__46__1 [CUR75174.1] or G_CUR75472__46__1 [CUR75472.1].
- Sodium [periplasm] + L-Threonine [periplasm] -> L-Threonine [cytoplasm] + Sodium [cytoplasm]. L-threonine  via sodium symport (periplasm), encoded by G_CUR76166__46__1 [CUR76166.1].
- Formate [cytoplasm] -> Formate [periplasm]. Formate transport via diffusion (cytoplasm to periplasm), no gene assigned.
- H+ [periplasm] + Formate [periplasm] -> H+ [cytoplasm] + Formate [cytoplasm]. Formate transport via proton symport (uptake only, periplasm), encoded by G_CUR73759__46__1 [CUR73759.1].
- ATP [cytoplasm] + H2O [cytoplasm] + L-Leucine [periplasm] -> H+ [cytoplasm] + ADP [cytoplasm] + Phosphate [cytoplasm] + L-Leucine [cytoplasm]. L-leucine transport via ABC system (periplasm), encoded by (G_CUR70889__46__1 [CUR70889.1] or G_CUR75954__46__1 [CUR75954.1] or G_CUR75954__46__1 [CUR75954.1] or G_CUR75809__46__1 [CUR75809.1] or G_CUR77624__46__1 [CUR77624.1] or G_CUR73153__46__1 [CUR73153.1] or G_CUR73118__46__1 [CUR73118.1]) and (G_CUR75952__46__1 [CUR75952.1] or G_CUR75807__46__1 [CUR75807.1] or G_CUR77626__46__1 [CUR77626.1] or G_CUR78861__46__1 [CUR78861.1] or G_CUR73154__46__1 [CUR73154.1] or G_CUR73119__46__1 [CUR73119.1]) and (G_CUR75951__46__1 [CUR75951.1] or G_CUR77628__46__1 [CUR77628.1] or G_CUR73155__46__1 [CUR73155.1]) and (G_CUR75949__46__1 [CUR75949.1] or G_CUR77629__46__1 [CUR77629.1] or G_CUR73156__46__1 [CUR73156.1]) and (G_CUR75947__46__1 [CUR75947.1] or G_CUR75927__46__1 [CUR75927.1]).
- H+ [periplasm] + L-Leucine [cytoplasm] -> H+ [cytoplasm] + L-Leucine [periplasm]. L-leucine transport out via proton antiport (periplasm), encoded by G_CUR78631__46__1 [CUR78631.1].
- ATP [cytoplasm] + L-Methionine [periplasm] + H2O [cytoplasm] -> H+ [cytoplasm] + ADP [cytoplasm] + L-Methionine [cytoplasm] + Phosphate [cytoplasm]. L-methionine transport via ABC system (periplasm), encoded by ((G_CUR72283__46__1 [CUR72283.1] or G_CUR72275__46__1 [CUR72275.1] or G_CUR71783__46__1 [CUR71783.1] or G_CUR75977__46__1 [CUR75977.1] or G_CUR77891__46__1 [CUR77891.1] or G_CUR73099__46__1 [CUR73099.1] or G_CUR72981__46__1 [CUR72981.1]) and (G_CUR72277__46__1 [CUR72277.1] or G_CUR71785__46__1 [CUR71785.1] or G_CUR71785__46__1 [CUR71785.1])) or G_CUR72276__46__1 [CUR72276.1] or G_CUR71784__46__1 [CUR71784.1] or G_CUR77887__46__1 [CUR77887.1].
- H+ [periplasm] + L-Methionine [cytoplasm] -> H+ [cytoplasm] + L-Methionine [periplasm]. L-methionine tranport out via proton antiport (periplasm), encoded by G_CUR78631__46__1 [CUR78631.1].
- Sodium [periplasm] + L-Serine [periplasm] -> L-Serine [cytoplasm] + Sodium [cytoplasm]. L-serine via sodium symport (periplasm), no gene assigned.
- L-Serine [cytoplasm] -> L-Serine [periplasm]. L-serine export via facilitated transport, encoded by G_CUR72599__46__1 [CUR72599.1].
- H+ [periplasm] + L-Serine [periplasm] -> H+ [cytoplasm] + L-Serine [cytoplasm]. L-serine reversible transport via proton symport (periplasm), no gene assigned.
- L-Cysteine [cytoplasm] -> L-Cysteine [periplasm]. L-cysteine export via facilitated transport, encoded by G_CUR72599__46__1 [CUR72599.1] or G_CUR72962__46__1 [CUR72962.1] or G_CUR72521__46__1 [CUR72521.1] or G_CUR72481__46__1 [CUR72481.1] or G_CUR72453__46__1 [CUR72453.1] or G_CUR71869__46__1 [CUR71869.1] or G_CUR74944__46__1 [CUR74944.1] or G_CUR77934__46__1 [CUR77934.1] or G_CUR78631__46__1 [CUR78631.1] or G_CUR73092__46__1 [CUR73092.1] or G_CUR73033__46__1 [CUR73033.1] or G_CUR73033__46__1 [CUR73033.1].
- ATP [cytoplasm] + L-Cysteine [periplasm] + H2O [cytoplasm] -> H+ [cytoplasm] + ADP [cytoplasm] + Phosphate [cytoplasm] + L-Cysteine [cytoplasm]. L-cysteine uptake via ABC system (periplasm) (EC 3.6.3.21), encoded by G_CUR74387__46__1 [CUR74387.1] and G_CUR73694__46__1 [CUR73694.1] and G_CUR73693__46__1 [CUR73693.1].
- L-Cysteine [cytoplasm] + ATP [cytoplasm] + H2O [cytoplasm] -> H+ [cytoplasm] + ADP [cytoplasm] + Phosphate [cytoplasm] + L-Cysteine [periplasm]. L-cysteine export via ABC system (cytoplasm to periplasm) (EC 3.6.3.21), encoded by G_CUR75151__46__1 [CUR75151.1] and G_CUR73006__46__1 [CUR73006.1].
- H+ [periplasm] + Uracil [periplasm] -> H+ [cytoplasm] + Uracil [cytoplasm]. Uracil transport in via proton symport (periplasm), encoded by G_CUR74082__46__1 [CUR74082.1] or G_CUR74082__46__1 [CUR74082.1].
- Uracil [cytoplasm] -> Uracil [periplasm]. Uracil export via facillitated diffusion (periplasm), no gene assigned.
- H+ [periplasm] + L-Lysine [cytoplasm] -> H+ [cytoplasm] + L-Lysine [periplasm]. L-lysine transport out via proton antiport (cytoplasm to periplasm), encoded by G_CUR74205__46__1 [CUR74205.1] or G_CUR72962__46__1 [CUR72962.1] or G_CUR72521__46__1 [CUR72521.1] or G_CUR72481__46__1 [CUR72481.1] or G_CUR72453__46__1 [CUR72453.1] or G_CUR71869__46__1 [CUR71869.1] or G_CUR74944__46__1 [CUR74944.1] or G_CUR77934__46__1 [CUR77934.1] or G_CUR78631__46__1 [CUR78631.1] or G_CUR73092__46__1 [CUR73092.1] or G_CUR73033__46__1 [CUR73033.1] or G_CUR73033__46__1 [CUR73033.1].
- H+ [periplasm] + L-Lysine [periplasm] -> H+ [cytoplasm] + L-Lysine [cytoplasm]. L-lysine transport in via proton symport (periplasm), encoded by G_CUR75853__46__1 [CUR75853.1] or G_CUR76669__46__1 [CUR76669.1].
- ATP [cytoplasm] + H2O [cytoplasm] + L-Lysine [periplasm] -> H+ [cytoplasm] + ADP [cytoplasm] + Phosphate [cytoplasm] + L-Lysine [cytoplasm]. L-lysine transport via ABC system (periplasm) (EC 3.6.3.21), encoded by G_CUR77600__46__1 [CUR77600.1] and G_CUR73693__46__1 [CUR73693.1] and G_CUR73694__46__1 [CUR73694.1].
- L-Arginine [cytoplasm] + H+ [periplasm] -> H+ [cytoplasm] + L-Arginine [periplasm]. L-arginine transport out via proton antiport (cytoplasm to periplasm), encoded by G_CUR74205__46__1 [CUR74205.1] or G_CUR72962__46__1 [CUR72962.1].
- ATP [cytoplasm] + H2O [cytoplasm] + L-Arginine [periplasm] -> H+ [cytoplasm] + L-Arginine [cytoplasm] + ADP [cytoplasm] + Phosphate [cytoplasm]. L-arginine transport via ABC system (periplasm) (EC 3.6.3.21), encoded by (G_CUR75550__46__1 [CUR75550.1] and G_CUR73693__46__1 [CUR73693.1] and G_CUR73694__46__1 [CUR73694.1]) or (G_CUR77600__46__1 [CUR77600.1] and G_CUR73693__46__1 [CUR73693.1] and G_CUR76375__46__1 [CUR76375.1] and G_CUR75550__46__1 [CUR75550.1] and G_CUR76374__46__1 [CUR76374.1]).
- Agmatine [cytoplasm] + L-Arginine [periplasm] <-> L-Arginine [cytoplasm] + Agmatine [periplasm]. Arginine/agmatine antiport (periplasm), encoded by G_CUR71698__46__1 [CUR71698.1].
- H+ [periplasm] + Choline [cytoplasm] -> H+ [cytoplasm] + Choline [periplasm]. Choline transport via proton antiport (periplasm), encoded by G_CUR71413__46__1 [CUR71413.1].
- H+ [periplasm] + Choline [periplasm] -> H+ [cytoplasm] + Choline [cytoplasm]. Choline transport via proton symport (periplasm), encoded by G_CUR71297__46__1 [CUR71297.1].
- ATP [cytoplasm] + Choline [periplasm] + H2O [cytoplasm] -> H+ [cytoplasm] + Choline [cytoplasm] + ADP [cytoplasm] + Phosphate [cytoplasm]. Choline transport via ABC system (periplasm), encoded by G_CUR78849__46__1 [CUR78849.1] and G_CUR78847__46__1 [CUR78847.1] and G_CUR78845__46__1 [CUR78845.1].
- H+ [periplasm] + Spermidine [cytoplasm] -> H+ [cytoplasm] + Spermidine [periplasm]. Spermidine transport out via proton antiport (periplasm), encoded by G_CUR71413__46__1 [CUR71413.1].
- ATP [cytoplasm] + Spermidine [periplasm] + H2O [cytoplasm] -> H+ [cytoplasm] + ADP [cytoplasm] + Phosphate [cytoplasm] + Spermidine [cytoplasm]. Spermidine transport via ABC system (periplasm) (EC 3.6.3.31), encoded by (G_CUR70783__46__1 [CUR70783.1] and G_CUR70780__46__1 [CUR70780.1] and G_CUR74248__46__1 [CUR74248.1] and G_CUR70781__46__1 [CUR70781.1]) or G_CUR74247__46__1 [CUR74247.1].
- Glycine [cytoplasm] <-> Glycine [periplasm]. Glycine transport via facillitated diffusion, encoded by G_CUR77530__46__1 [CUR77530.1].
- H+ [periplasm] + Glycine [periplasm] -> H+ [cytoplasm] + Glycine [cytoplasm]. Glycine transport in via proton symport (periplasm), encoded by G_CUR71297__46__1 [CUR71297.1].
- H+ [periplasm] + Inosine [cytoplasm] -> H+ [cytoplasm] + Inosine [periplasm]. Inosine transport out via proton antiport (perisplasm), encoded by G_CUR75161__46__1 [CUR75161.1].
- H+ [periplasm] + Inosine [periplasm] -> H+ [cytoplasm] + Inosine [cytoplasm]. Inosine transport in via proton symport (periplasm), encoded by G_CUR72570__46__1 [CUR72570.1] and G_CUR72567__46__1 [CUR72567.1].
- ATP [cytoplasm] + H2O [cytoplasm] + Reduced glutathione [periplasm] -> H+ [cytoplasm] + Reduced glutathione [cytoplasm] + ADP [cytoplasm] + Phosphate [cytoplasm]. Reduced glutathione via ABC system (periplasm), encoded by G_CUR71147__46__1 [CUR71147.1] and G_CUR71148__46__1 [CUR71148.1] and (G_CUR71150__46__1 [CUR71150.1] or G_CUR71150__46__1 [CUR71150.1] or G_CUR71150__46__1 [CUR71150.1] or G_CUR75285__46__1 [CUR75285.1]) and G_CUR71149__46__1 [CUR71149.1].
- Reduced glutathione [cytoplasm] + ATP [cytoplasm] + H2O [cytoplasm] -> H+ [cytoplasm] + ADP [cytoplasm] + Phosphate [cytoplasm] + Reduced glutathione [periplasm]. Glutathione export via ABC system (cytoplasm to periplasm), encoded by G_CUR73007__46__1 [CUR73007.1] and (G_CUR73006__46__1 [CUR73006.1] or G_CUR73006__46__1 [CUR73006.1]).
- H+ [periplasm] + Glycine betaine [periplasm] -> H+ [cytoplasm] + Glycine betaine [cytoplasm]. Glycine betaine transport via proton symport (periplasm), encoded by G_CUR71297__46__1 [CUR71297.1].
- Glycine betaine [cytoplasm] + H+ [periplasm] -> H+ [cytoplasm] + Glycine betaine [periplasm]. Glycine betaine transport via proton antiport (periplasm), encoded by G_CUR78847__46__1 [CUR78847.1].
- ATP [cytoplasm] + H2O [cytoplasm] + Glycine betaine [periplasm] -> H+ [cytoplasm] + Glycine betaine [cytoplasm] + ADP [cytoplasm] + Phosphate [cytoplasm]. Glycine betaine transport via ABC system (periplasm), encoded by G_CUR78847__46__1 [CUR78847.1].